Pathway: Aminoacyl-tRNA biosynthesis - Chlamydia trachomatis F/11-96
KEGG pathway ctch00970
Organism: Chlamydia trachomatis F/11-96 (Prokaryotes > Bacteria > Chlamydiota > Chlamydia)
Derived from the reference map by orthology, which does not show that the pathway is active here.
Class: Genetic Information Processing > Translation

Reactions:
L-Tyrosine => L-Tyrosyl-tRNA(Tyr). ATP + L-Tyrosine + tRNA(Tyr) <=> AMP + Diphosphate + L-Tyrosyl-tRNA(Tyr) (R02918, EC 6.1.1.1). Catalysed by tyrosyl-tRNA synthetase: O173_00345.
L-Alanine => L-Alanyl-tRNA. ATP + L-Alanine + tRNA(Ala) <=> AMP + Diphosphate + L-Alanyl-tRNA (R03038, EC 6.1.1.7). Catalysed by alanyl-tRNA synthetase: O173_04165.
L-Arginine => L-Arginyl-tRNA(Arg). ATP + L-Arginine + tRNA(Arg) <=> AMP + Diphosphate + L-Arginyl-tRNA(Arg) (R03646, EC 6.1.1.19). Catalysed by arginyl-tRNA synthetase: O173_02495.
L-Asparaginyl-tRNA(Asn) => L-Aspartyl-tRNA(Asn). L-Asparaginyl-tRNA(Asn) + L-Glutamate + Orthophosphate + ADP <=> L-Aspartyl-tRNA(Asn) + L-Glutamine + ATP + H2O (R04212, EC 6.3.5.6). Catalysed by aspartyl-tRNA(Asn)/glutamyl-tRNA(Gln) amidotransferase subunit A: O173_00020; aspartyl-tRNA(Asn)/glutamyl-tRNA(Gln) amidotransferase subunit B: O173_00025; aspartyl-tRNA(Asn)/glutamyl-tRNA(Gln) amidotransferase subunit C: O173_00015.
L-Cysteine => L-Cysteinyl-tRNA(Cys). ATP + L-Cysteine + tRNA(Cys) <=> AMP + Diphosphate + L-Cysteinyl-tRNA(Cys) (R03650, EC 6.1.1.16). Catalysed by cysteinyl-tRNA synthetase: O173_04370.
Glutaminyl-tRNA => L-Glutamyl-tRNA(Gln). Glutaminyl-tRNA + L-Glutamate + Orthophosphate + ADP <=> L-Glutamyl-tRNA(Gln) + L-Glutamine + ATP + H2O (R03905, EC 6.3.5.7). Catalysed by aspartyl-tRNA(Asn)/glutamyl-tRNA(Gln) amidotransferase subunit A: O173_00020; aspartyl-tRNA(Asn)/glutamyl-tRNA(Gln) amidotransferase subunit B: O173_00025; aspartyl-tRNA(Asn)/glutamyl-tRNA(Gln) amidotransferase subunit C: O173_00015.
Glycine => Glycyl-tRNA(Gly). ATP + Glycine + tRNA(Gly) <=> AMP + Diphosphate + Glycyl-tRNA(Gly) (R03654, EC 6.1.1.14). Catalysed by glycyl-tRNA synthetase: O173_04440.
L-Histidine => L-Histidyl-tRNA(His). ATP + L-Histidine + tRNA(His) <=> AMP + Diphosphate + L-Histidyl-tRNA(His) (R03655, EC 6.1.1.21). Catalysed by histidyl-tRNA synthetase: O173_03000.
L-Isoleucine => L-Isoleucyl-tRNA(Ile). ATP + L-Isoleucine + tRNA(Ile) <=> AMP + Diphosphate + L-Isoleucyl-tRNA(Ile) (R03656, EC 6.1.1.5). Catalysed by isoleucyl-tRNA synthetase: O173_00105.
L-Leucine => L-Leucyl-tRNA. ATP + L-Leucine + tRNA(Leu) <=> AMP + Diphosphate + L-Leucyl-tRNA (R03657, EC 6.1.1.4). Catalysed by leucyl-tRNA synthetase: O173_01135.
L-Lysine => L-Lysyl-tRNA. ATP + L-Lysine + tRNA(Lys) <=> AMP + Diphosphate + L-Lysyl-tRNA (R03658, EC 6.1.1.6). Catalysed by lysyl-tRNA synthetase, class II: O173_04365.
L-Methionine => L-Methionyl-tRNA. ATP + L-Methionine + tRNA(Met) <=> AMP + Diphosphate + L-Methionyl-tRNA (R03659, EC 6.1.1.10). Catalysed by methionyl-tRNA synthetase: O173_00170.
L-Methionyl-tRNA + 10-Formyltetrahydrofolate <=> Tetrahydrofolate + N-Formylmethionyl-tRNA (R03940, EC 2.1.2.9). Catalysed by methionyl-tRNA formyltransferase: O173_02930.
L-Phenylalanine => L-Phenylalanyl-tRNA(Phe). ATP + L-Phenylalanine + tRNA(Phe) <=> AMP + Diphosphate + L-Phenylalanyl-tRNA(Phe) (R03660, EC 6.1.1.20). Catalysed by phenylalanyl-tRNA synthetase alpha chain: O173_04685; phenylalanyl-tRNA synthetase beta chain: O173_02620.
L-Proline => L-Prolyl-tRNA(Pro). ATP + L-Proline + tRNA(Pro) <=> AMP + Diphosphate + L-Prolyl-tRNA(Pro) (R03661, EC 6.1.1.15). Catalysed by prolyl-tRNA synthetase: O173_02150.
L-Serine => L-Seryl-tRNA(Ser). ATP + L-Serine + tRNA(Ser) <=> AMP + Diphosphate + L-Seryl-tRNA(Ser) (R03662, EC 6.1.1.11). Catalysed by seryl-tRNA synthetase: O173_04040.
L-Threonine => L-Threonyl-tRNA(Thr). ATP + L-Threonine + tRNA(Thr) <=> AMP + Diphosphate + L-Threonyl-tRNA(Thr) (R03663, EC 6.1.1.3). Catalysed by threonyl-tRNA synthetase: O173_03200.
L-Tryptophan => L-Tryptophanyl-tRNA(Trp). ATP + L-Tryptophan + tRNA(Trp) <=> AMP + Diphosphate + L-Tryptophanyl-tRNA(Trp) (R03664, EC 6.1.1.2). Catalysed by tryptophanyl-tRNA synthetase: O173_03220.
L-Valine => L-Valyl-tRNA(Val). ATP + L-Valine + tRNA(Val) <=> AMP + Diphosphate + L-Valyl-tRNA(Val) (R03665, EC 6.1.1.9). Catalysed by valyl-tRNA synthetase: O173_01625.
L-Aspartate => L-Aspartyl-tRNA(Asp). tRNA(Asp) + L-Aspartate + ATP <=> L-Aspartyl-tRNA(Asp) + Diphosphate + AMP (R05577, EC 6.1.1.12). Catalysed by aspartyl-tRNA synthetase: O173_02995.
L-Glutamate => L-Glutamyl-tRNA(Glu). tRNA(Glu) + L-Glutamate + ATP <=> L-Glutamyl-tRNA(Glu) + Diphosphate + AMP (R05578, EC 6.1.1.17). Catalysed by glutamyl-tRNA synthetase: O173_02440.
L-Serine => L-Seryl-tRNA(Sec). ATP + L-Serine + tRNA(Sec) <=> AMP + Diphosphate + L-Seryl-tRNA(Sec) (R08218, EC 6.1.1.11). Catalysed by seryl-tRNA synthetase: O173_04040.

Other genes on the map:
O173_00980: tRNA-Ala [K14218]
O173_03505: tRNA-Ala [K14218]
O173_03310: tRNA-Arg [K14219]
O173_02580: tRNA-Arg [K14219]
O173_03620: tRNA-Arg [K14219]
O173_00200: tRNA-Asn [K14220]
O173_01200: tRNA-Asp [K14221]
O173_04225: tRNA-Cys [K14222]
O173_04460: tRNA-Gln [K14223]
O173_03745: tRNA-Glu [K14224]
O173_03770: tRNA-Gly [K14225]
O173_03920: tRNA-Gly [K14225]
O173_04095: tRNA-His [K14226]
O173_00975: tRNA-Ile [K14227]
O173_02560: tRNA-Leu [K14228]
O173_02600: tRNA-Leu [K14228]
O173_02795: tRNA-Leu [K14228]
O173_02975: tRNA-Leu [K14228]
O173_04835: tRNA-Leu [K14228]
O173_03740: tRNA-Lys [K14229]
O173_01775: tRNA-Met [K14230]
O173_01120: tRNA-Met [K14230]
O173_01125: tRNA-Met [K14230]
O173_02295: tRNA-Phe [K14231]
O173_03470: tRNA-Pro [K14232]
O173_00325: tRNA-Pro [K14232]
O173_01950: tRNA-Ser [K14233]
O173_02260: tRNA-Ser [K14233]
O173_02750: tRNA-Ser [K14233]
O173_04690: tRNA-Ser [K14233]
O173_00765: tRNA-Thr [K14234]
O173_01735: tRNA-Thr [K14234]
O173_03725: tRNA-Thr [K14234]
O173_01725: tRNA-Trp [K14235]
O173_00770: tRNA-Tyr [K14236]
O173_01205: tRNA-Val [K14237]
O173_04645: tRNA-Val [K14237]
